1262810.0 (lanl/friendlyNets): Pyruvate metabolism
Organism: Clostridium sp. CAG:452
3 reactions and 3 genes.
The model file names no subsystems; reactions are grouped by the subsystem or pathway that their identifiers have in BiGG, VMH, KEGG or MetaCyc, so a group may be only a fragment of its pathway.

1. (R)-Lactate:NAD+ oxidoreductase (rxn00500_c0), EC 1.1.1.28
   D-Lactate + NAD <-> NADH + Pyruvate + H+  (cytosol)
   Genes: CDD27288.1

2. ATP:pyruvate,phosphate phosphotransferase (rxn00151_c0), EC 2.7.9.1
   ATP + Phosphate + Pyruvate -> PPi + AMP + Phosphoenolpyruvate + 2 H+  (cytosol)
   Genes: CDD27784.1

3. Acetyl-CoA:formate C-acetyltransferase (rxn00157_c0), EC 2.3.1.54
   Acetyl-CoA + Formate -> CoA + Pyruvate  (cytosol)
   Genes: CDD26924.1